Xylene degradation in Propionibacterium acidipropionici (strain ATCC 4875 / DSM 20272 / JCM 6432 / NBRC 12425 / NCIMB 8070)
Subsystem of Path2Models BMID000000142179, a genome-scale metabolic model of Propionibacterium acidipropionici (strain ATCC 4875 / DSM 20272 / JCM 6432 / NBRC 12425 / NCIMB 8070). It holds 2 reactions and 2 genes.
The model assigns no subsystems; reactions are grouped by the KEGG pathway of their KEGG reaction, so a group may be only a fragment of its pathway. Arrows are two-way because the pipeline did not curate directions.

reaction | equation | compartment | EC | gene rule | PMID
MNXR3606_i: propanal:NAD+ oxidoreductase (CoA-acylating) | H(+) + NADH(2-) + propionyl-CoA(4-) <=> CoA + NAD(+) + propanal | intracellular | 1.2.1.10, 1.2.1.27 | PACID_24580 | -
MNXR15981_i: R05247 | H(+) + NADH(2-) + dioxygen + p-cumate <=> cis-5,6-dihydroxy-4-isopropylcyclohexa-1,3-dienecarboxylate + NAD(+) | intracellular | 1.13.11.-, 1.14.12.- | PACID_22490 | -